# Starch and sucrose metabolism - Escherichia coli O104:H4 2011C-3493 (EAEC)
KEGG pathway esl00500
Organism: Escherichia coli O104:H4 2011C-3493 (EAEC) (Prokaryotes > Bacteria > Enterobacteria > Escherichia)
Genes are placed on KEGG's reference pathway by orthology. The organism may not use every step.
Class: Metabolism > Carbohydrate metabolism

[Glycogen biosynthesis, glucose-1P => glycogen/starch (module M00854, complete in this genome)]
Step 1: D-Glucose 1-phosphate => UDP-glucose. UTP + D-Glucose 1-phosphate <=> Diphosphate + UDP-glucose (R00289, EC 2.7.7.9). Catalysed by UTP--glucose-1-phosphate uridylyltransferase: O3K_14470, O3K_09220.
Step 2: UDP-glucose => Amylose. Reaction R00292. No gene is listed for this step.
Step 3: From the substrate of step 1: D-Glucose 1-phosphate => ADP-glucose. ATP + D-Glucose 1-phosphate <=> Diphosphate + ADP-glucose (R00948, EC 2.7.7.27). Catalysed by glucose-1-phosphate adenylyltransferase: glgC (O3K_01900).
Step 4: ADP-glucose => Amylose. ADP-glucose + Amylose <=> ADP + Amylose (R02421, EC 2.4.1.21). Catalysed by starch synthase: glgA (O3K_01905).
Step 5: Amylose <=> Starch (R02110, EC 2.4.1.18). Catalysed by 1,4-alpha-glucan branching enzyme: O3K_01890.

[Glycogen degradation, glycogen => glucose-6P (module M00855, complete in this genome)]
Step 1: Starch => D-Glucose 1-phosphate. Starch + Orthophosphate <=> Amylose + D-Glucose 1-phosphate (R02111, EC 2.4.1.1). Catalysed by glycogen phosphorylase: O3K_01910, O3K_01975; 4-alpha-glucanotransferase: malQ (O3K_01980); glycogen debranching enzyme: O3K_01895.
Step 2: D-Glucose 1-phosphate <=> D-Glucose 6-phosphate (R08639, EC 5.4.2.2). Catalysed by phosphoglucomutase: O3K_18195.

[Further reactions]
D-Glucose => D-Glucose 6-phosphate. ATP + D-Glucose <=> ADP + D-Glucose 6-phosphate (R00299, EC 2.7.1.2). Catalysed by glucokinase: glk (O3K_07430).
alpha,alpha-Trehalose => D-Glucose. alpha,alpha-Trehalose + H2O <=> 2 D-Glucose (R00010, EC 3.2.1.28). Catalysed by alpha,alpha-trehalase: treA (O3K_14675), treF (O3K_01300).
beta-D-Glucose 1-phosphate <=> D-Glucose 6-phosphate (R11310, EC 5.4.2.6). Catalysed by beta-phosphoglucomutase: O3K_13745.
D-Glucose 6-phosphate <=> D-Fructose 6-phosphate (R00771, EC 5.3.1.9). Catalysed by glucose-6-phosphate isomerase: pgi (O3K_23740).
UDP-glucose + D-Glucose 6-phosphate => alpha,alpha'-Trehalose 6-phosphate. UDP-glucose + alpha-D-Glucose 6-phosphate <=> UDP + alpha,alpha'-Trehalose 6-phosphate (R02737, EC 2.4.1.15). Catalysed by trehalose 6-phosphate synthase: O3K_10135.
alpha,alpha'-Trehalose 6-phosphate => D-Glucose + D-Glucose 6-phosphate. H2O + alpha,alpha'-Trehalose 6-phosphate <=> D-Glucose + D-Glucose 6-phosphate (R00837, EC 3.2.1.93). Catalysed by trehalose-6-phosphate hydrolase: O3K_22445.
alpha,alpha'-Trehalose 6-phosphate => alpha,alpha-Trehalose. alpha,alpha'-Trehalose 6-phosphate + H2O <=> alpha,alpha-Trehalose + Orthophosphate (R02778, EC 3.1.3.12). Catalysed by trehalose 6-phosphate phosphatase: O3K_10130.
alpha,alpha-Trehalose => alpha,alpha'-Trehalose 6-phosphate. alpha,alpha-Trehalose + Protein N(pi)-phospho-L-histidine <=> alpha,alpha'-Trehalose 6-phosphate + Protein histidine (R02780, EC 2.7.1.201). Catalysed by sugar PTS system EIIA component: O3K_07315; trehalose PTS system EIIBC or EIIBCA component: O3K_22440.
Cellobiose => D-Glucose. Cellobiose + H2O <=> 2 D-Glucose (R00306, EC 3.2.1.21). Catalysed by beta-glucosidase: O3K_08785.
Cellobiose => 6-Phospho-beta-D-glucosyl-(1,4)-D-glucose. Protein N(pi)-phospho-L-histidine + Cellobiose <=> Protein histidine + 6-Phospho-beta-D-glucosyl-(1,4)-D-glucose (R11172, EC 2.7.1.205). Catalysed by cellobiose PTS system EIIA component: O3K_11285, O3K_12800; cellobiose PTS system EIIB component: O3K_11275, O3K_12790; cellobiose PTS system EIIC component: O3K_11280, O3K_12795.
6-Phospho-beta-D-glucosyl-(1,4)-D-glucose => D-Glucose 6-phosphate + D-Glucose. 6-Phospho-beta-D-glucosyl-(1,4)-D-glucose + H2O <=> D-Glucose + D-Glucose 6-phosphate (R00839, EC 3.2.1.86). Catalysed by 6-phospho-beta-glucosidase: O3K_11295; 6-phospho-beta-glucosidase: celA (O3K_12810), O3K_04960, O3K_05995, O3K_25240.
Cellodextrin => Cellobiose + D-Glucose. Cellodextrin + (n-2) H2O <=> (n-2) D-Glucose + Cellobiose (R02887, EC 3.2.1.21). Catalysed by beta-glucosidase: O3K_08785.
Starch <=> Dextrin + Maltose (R02112, EC 3.2.1.1). Catalysed by alpha-amylase: O3K_09995.
Maltose => D-Glucose. Maltose + H2O <=> 2 D-Glucose (R00028, EC 3.2.1.20). Catalysed by alpha-glucosidase: O3K_19500.
Maltose => Maltose 6'-phosphate. Protein N(pi)-phospho-L-histidine + Maltose <=> Protein histidine + Maltose 6'-phosphate (R04111, EC 2.7.1.208). Catalysed by alpha-glucoside PTS system EIICB component: O3K_00105; sugar PTS system EIIA component: O3K_07315; maltose/glucose PTS system EIICB component: O3K_12130, O3K_22220.
Maltose => D-Glucose + Amylose. Amylose + n D-Glucose <=> n Maltose (R05196, EC 2.4.1.25). Catalysed by 4-alpha-glucanotransferase: malQ.
Maltodextrin => Maltose. Maltodextrin + H2O <=> Maltose (R11262, EC 3.2.1.1). Catalysed by alpha-amylase: O3K_09995.
Sucrose => D-Glucose + D-Fructose. Sucrose + H2O <=> D-Fructose + D-Glucose (R00801, EC 3.2.1.20, 3.2.1.26). Catalysed by alpha-glucosidase: O3K_19500; beta-fructofuranosidase: O3K_07555.
D-Fructose => D-Fructose 6-phosphate. ATP + D-Fructose <=> ADP + D-Fructose 6-phosphate (R00760, EC 2.7.1.4). Catalysed by fructokinase: O3K_07560, O3K_19540.
Sucrose 6-phosphate => D-Fructose + D-Glucose 6-phosphate. Sucrose 6-phosphate + H2O <=> D-Fructose + D-Glucose 6-phosphate (R03921, EC 3.2.1.26). Catalysed by beta-fructofuranosidase: O3K_07555.
UDP-glucose => Cellulose. UDP-glucose + Cellulose <=> UDP + Cellulose (R02889, EC 2.4.1.12). Catalysed by cellulose synthase (UDP-forming): bcsA (O3K_01230).
beta-D-Glucoside => D-Glucose. beta-D-Glucoside + H2O <=> D-Glucose + ROH (R03527, EC 3.2.1.21). Catalysed by beta-glucosidase: O3K_08785.

[Modules complete in this genome]
Glycogen degradation, glycogen => glucose-6P (M00855)
Glycogen biosynthesis, glucose-1P => glycogen/starch (M00854)
